Organism: Bos taurus
Category: Metabolite Pathway / Metabolic
Propagated by homology from SMP0021251

## Summary
A triglyceride (TG, triacylglycerol, TAG, or triacylglyceride) is an ester derived from glycerol and three fatty acids. Triglycerides are the main constituents of body fat in humans and other animals, as well as vegetable fat. They are also present in the blood to enable the bidirectional transference of adipose fat and blood glucose from the liver, and are a major component of human skin oils. (Wikipedia) De novo biosynthesis of triglycerides is also known as the phosphatidic acid pathway, and it is mainly associated with the liver and adipose tissue. All membrane-localized enzymes are coloured dark green in the image. First, dihydroxyacetone phosphate (or glycerone phosphate) from glycolysis is used by the cytosolic enzyme glycerol-3-phosphate dehydrogenase [NAD(+)] to synthesize sn-glycerol 3-phosphate. Second, the mitochondrial outer membrane enzyme glycerol-3-phosphate acyltransferase esterifies an acyl-group to the sn-1 position of sn-glycerol 3-phosphate to form 1-acyl-sn-glycerol 3-phosphate (lysophosphatidic acid or LPA). The next three steps are localized to the endoplasmic reticulum membrane. The enzyme 1-acyl-sn-glycerol-3-phosphate acyltransferase converts LPA into phosphatidic acid (1,2-diacyl-sn-glycerol 3-phosphate) by esterifying an acyl-group to the sn-2 position of the glycerol backbone. Next, magnesium-dependent phosphatidate phosphatase catalyzes the conversion of phosphatidic acid into diacylglycerol. Last, the enzyme diacylglycerol O-acyltransferase synthesizes triacylglycerol from diacylglycerol and a fatty acyl-CoA.

## Proteins
Glycerol-3-phosphate dehydrogenase [NAD(+)], cytoplasmic (GPD1, Q5EA88)

## Metabolites
Coenzyme A; DG(16:1(9Z)/20:0/0:0); Dihydroxyacetone phosphate; Eicosanoyl-CoA; Glycerol 3-phosphate; Hydrogen Ion; Linoleoyl-CoA; LysoPA(16:1(9Z)/0:0); NAD; NADH; PA(16:1(9Z)/20:0); Palmitoleyl-CoA; Phosphate; TG(16:1(9Z)/20:0/18:2(9Z,12Z)); Water

## Reactions among these elements
1. Dihydroxyacetone phosphate + NADH => Glycerol 3-phosphate + NAD; enzyme: Glycerol-3-phosphate dehydrogenase [NAD(+)], cytoplasmic (GPD1)
2. Palmitoleyl-CoA + Glycerol 3-phosphate => Coenzyme A + LysoPA(16:1(9Z)/0:0); enzyme: Glycerol-3-phosphate acyltransferase (GNPAT), glycerol-3-phosphate acyltransferase
3. LysoPA(16:1(9Z)/0:0) + Eicosanoyl-CoA => Coenzyme A + PA(16:1(9Z)/20:0); enzyme: 1-Acyl-sn-glycerol-3-phosphate acyltransferase (AGPAT1)
4. PA(16:1(9Z)/20:0) + Water => DG(16:1(9Z)/20:0/0:0) + Phosphate; enzyme: Phosphatidate phosphatase
5. DG(16:1(9Z)/20:0/0:0) + Linoleoyl-CoA => TG(16:1(9Z)/20:0/18:2(9Z,12Z)) + Coenzyme A; enzyme: Diacylglycerol O-acyltransferase

## References
PMID 16305752, PMID 16276094, PMID 11860120, PMID 19393038, PMID 11827942, PMID 12077321

Pathway: De Novo Triacylglycerol Biosynthesis TG(16:1(9Z)/20:0/18:2(9Z,12Z)) (SMP0154473, PW156142)